Metabolic pathways - Tenacibaculum finnmarkense (part 1 of 4)
KEGG pathway tfi01100
Organism: Tenacibaculum finnmarkense (Prokaryotes > Bacteria > Bacteroidota > Tenacibaculum)
Derived from the reference map by orthology, which does not show that the pathway is active here.
Only part of this genome's gene assignments is listed here.
Class: Pathway map

Fatty acid biosynthesis, elongation (module M00083, complete in this genome):
1) Acetyl-[acyl-carrier protein] + Malonyl-[acyl-carrier protein] <=> Acetoacetyl-[acp]. Acetyl-[acyl-carrier protein] + Malonyl-[acyl-carrier protein] <=> Acetoacetyl-[acp] + CO2 + Acyl-carrier protein (R04355, EC 2.3.1.179). Catalysed by 3-oxoacyl-[acyl-carrier-protein] synthase II: fabF (PJJ26_12025).
2) Acetoacetyl-[acp] <=> (3R)-3-Hydroxybutanoyl-[acyl-carrier protein]. (3R)-3-Hydroxybutanoyl-[acyl-carrier protein] + NADP+ <=> Acetoacetyl-[acp] + NADPH + H+ (R04533, EC 1.1.1.100). Catalysed by 3-oxoacyl-[acyl-carrier protein] reductase: fabG (PJJ26_06165).
3) (3R)-3-Hydroxybutanoyl-[acyl-carrier protein] <=> But-2-enoyl-[acyl-carrier protein]. Reaction R04428.
4) But-2-enoyl-[acyl-carrier protein] <=> Butyryl-[acp]. Butyryl-[acp] + NAD+ <=> But-2-enoyl-[acyl-carrier protein] + NADH + H+ (R04429, EC 1.3.1.9). Catalysed by enoyl-[acyl-carrier protein] reductase I: PJJ26_07655. Alternatively: Butyryl-[acp] + NADP+ <=> But-2-enoyl-[acyl-carrier protein] + NADPH + H+ (R04430, EC 1.3.1.10). Catalysed by enoyl-[acyl-carrier protein] reductase I: PJJ26_07655.
5) Butyryl-[acp] + Malonyl-[acyl-carrier protein] <=> 3-Oxohexanoyl-[acp]. Butyryl-[acp] + Malonyl-[acyl-carrier protein] <=> 3-Oxohexanoyl-[acp] + CO2 + Acyl-carrier protein (R04952, EC 2.3.1.179). Catalysed by 3-oxoacyl-[acyl-carrier-protein] synthase II: fabF.
6) 3-Oxohexanoyl-[acp] <=> (3R)-3-Hydroxyhexanoyl-[acyl-carrier protein]. (3R)-3-Hydroxyhexanoyl-[acyl-carrier protein] + NADP+ <=> 3-Oxohexanoyl-[acp] + NADPH + H+ (R04953, EC 1.1.1.100). Catalysed by 3-oxoacyl-[acyl-carrier protein] reductase: fabG.
7) (3R)-3-Hydroxyhexanoyl-[acyl-carrier protein] <=> trans-Hex-2-enoyl-[acp]. Reaction R04954.
8) trans-Hex-2-enoyl-[acp] <=> Hexanoyl-[acp]. Hexanoyl-[acp] + NAD+ <=> trans-Hex-2-enoyl-[acp] + NADH + H+ (R04955, EC 1.3.1.9). Catalysed by enoyl-[acyl-carrier protein] reductase I: PJJ26_07655. Alternatively: Hexanoyl-[acp] + NADP+ <=> trans-Hex-2-enoyl-[acp] + NADPH + H+ (R04956, EC 1.3.1.10). Catalysed by enoyl-[acyl-carrier protein] reductase I: PJJ26_07655.
9) Hexanoyl-[acp] + Malonyl-[acyl-carrier protein] <=> 3-Oxooctanoyl-[acp]. Hexanoyl-[acp] + Malonyl-[acyl-carrier protein] <=> 3-Oxooctanoyl-[acp] + CO2 + Acyl-carrier protein (R04957, EC 2.3.1.179). Catalysed by 3-oxoacyl-[acyl-carrier-protein] synthase II: fabF.
10) 3-Oxooctanoyl-[acp] <=> (3R)-3-Hydroxyoctanoyl-[acyl-carrier protein]. (3R)-3-Hydroxyoctanoyl-[acyl-carrier protein] + NADP+ <=> 3-Oxooctanoyl-[acp] + NADPH + H+ (R04536, EC 1.1.1.100). Catalysed by 3-oxoacyl-[acyl-carrier protein] reductase: fabG.
11) (3R)-3-Hydroxyoctanoyl-[acyl-carrier protein] <=> trans-Oct-2-enoyl-[acp]. Reaction R04537.
12) trans-Oct-2-enoyl-[acp] <=> Octanoyl-[acp]. Octanoyl-[acp] + NAD+ <=> trans-Oct-2-enoyl-[acp] + NADH + H+ (R04958, EC 1.3.1.9). Catalysed by enoyl-[acyl-carrier protein] reductase I: PJJ26_07655. Alternatively: Octanoyl-[acp] + NADP+ <=> trans-Oct-2-enoyl-[acp] + NADPH + H+ (R04959, EC 1.3.1.10). Catalysed by enoyl-[acyl-carrier protein] reductase I: PJJ26_07655.
13) Octanoyl-[acp] + Malonyl-[acyl-carrier protein] <=> 3-Oxodecanoyl-[acp]. Octanoyl-[acp] + Malonyl-[acyl-carrier protein] <=> 3-Oxodecanoyl-[acp] + CO2 + Acyl-carrier protein (R04960, EC 2.3.1.179). Catalysed by 3-oxoacyl-[acyl-carrier-protein] synthase II: fabF.
14) 3-Oxodecanoyl-[acp] <=> (3R)-3-Hydroxydecanoyl-[acyl-carrier protein]. (3R)-3-Hydroxydecanoyl-[acyl-carrier protein] + NADP+ <=> 3-Oxodecanoyl-[acp] + NADPH (R04534, EC 1.1.1.100). Catalysed by 3-oxoacyl-[acyl-carrier protein] reductase: fabG.
15) (3R)-3-Hydroxydecanoyl-[acyl-carrier protein] <=> trans-Dec-2-enoyl-[acp]. Reaction R04535.
16) trans-Dec-2-enoyl-[acp] <=> Decanoyl-[acp]. Decanoyl-[acp] + NAD+ <=> trans-Dec-2-enoyl-[acp] + NADH + H+ (R04961, EC 1.3.1.9). Catalysed by enoyl-[acyl-carrier protein] reductase I: PJJ26_07655. Alternatively: Decanoyl-[acp] + NADP+ <=> trans-Dec-2-enoyl-[acp] + NADPH + H+ (R04962, EC 1.3.1.10). Catalysed by enoyl-[acyl-carrier protein] reductase I: PJJ26_07655.
17) Decanoyl-[acp] + Malonyl-[acyl-carrier protein] <=> 3-Oxododecanoyl-[acp]. Decanoyl-[acp] + Malonyl-[acyl-carrier protein] <=> 3-Oxododecanoyl-[acp] + CO2 + Acyl-carrier protein (R04963, EC 2.3.1.179). Catalysed by 3-oxoacyl-[acyl-carrier-protein] synthase II: fabF.
18) 3-Oxododecanoyl-[acp] <=> (3R)-3-Hydroxydodecanoyl-[acyl-carrier protein]. (3R)-3-Hydroxydodecanoyl-[acyl-carrier protein] + NADP+ <=> 3-Oxododecanoyl-[acp] + NADPH + H+ (R04964, EC 1.1.1.100). Catalysed by 3-oxoacyl-[acyl-carrier protein] reductase: fabG.
19) (3R)-3-Hydroxydodecanoyl-[acyl-carrier protein] <=> trans-Dodec-2-enoyl-[acp]. Reaction R04965.
20) trans-Dodec-2-enoyl-[acp] <=> Dodecanoyl-[acyl-carrier protein]. Dodecanoyl-[acyl-carrier protein] + NAD+ <=> trans-Dodec-2-enoyl-[acp] + NADH + H+ (R04724, EC 1.3.1.9). Catalysed by enoyl-[acyl-carrier protein] reductase I: PJJ26_07655. Alternatively: Dodecanoyl-[acyl-carrier protein] + NADP+ <=> trans-Dodec-2-enoyl-[acp] + NADPH + H+ (R04725, EC 1.3.1.10). Catalysed by enoyl-[acyl-carrier protein] reductase I: PJJ26_07655.
21) Dodecanoyl-[acyl-carrier protein] + Malonyl-[acyl-carrier protein] <=> 3-Oxotetradecanoyl-[acp]. Dodecanoyl-[acyl-carrier protein] + Malonyl-[acyl-carrier protein] <=> 3-Oxotetradecanoyl-[acp] + CO2 + Acyl-carrier protein (R04726, EC 2.3.1.179). Catalysed by 3-oxoacyl-[acyl-carrier-protein] synthase II: fabF.
22) 3-Oxotetradecanoyl-[acp] <=> (3R)-3-Hydroxytetradecanoyl-[acyl-carrier protein]. (3R)-3-Hydroxytetradecanoyl-[acyl-carrier protein] + NADP+ <=> 3-Oxotetradecanoyl-[acp] + NADPH + H+ (R04566, EC 1.1.1.100). Catalysed by 3-oxoacyl-[acyl-carrier protein] reductase: fabG.
23) (3R)-3-Hydroxytetradecanoyl-[acyl-carrier protein] <=> trans-Tetradec-2-enoyl-[acp]. Reaction R04568.
24) trans-Tetradec-2-enoyl-[acp] <=> Tetradecanoyl-[acp]. Tetradecanoyl-[acp] + NAD+ <=> trans-Tetradec-2-enoyl-[acp] + NADH + H+ (R04966, EC 1.3.1.9). Catalysed by enoyl-[acyl-carrier protein] reductase I: PJJ26_07655. Alternatively: Tetradecanoyl-[acp] + NADP+ <=> trans-Tetradec-2-enoyl-[acp] + NADPH + H+ (R04967, EC 1.3.1.10). Catalysed by enoyl-[acyl-carrier protein] reductase I: PJJ26_07655.
25) Tetradecanoyl-[acp] + Malonyl-[acyl-carrier protein] <=> 3-Oxohexadecanoyl-[acp]. Tetradecanoyl-[acp] + Malonyl-[acyl-carrier protein] <=> 3-Oxohexadecanoyl-[acp] + CO2 + Acyl-carrier protein (R04968, EC 2.3.1.179). Catalysed by 3-oxoacyl-[acyl-carrier-protein] synthase II: fabF.
26) 3-Oxohexadecanoyl-[acp] <=> (3R)-3-Hydroxypalmitoyl-[acyl-carrier protein]. (3R)-3-Hydroxypalmitoyl-[acyl-carrier protein] + NADP+ <=> 3-Oxohexadecanoyl-[acp] + NADPH + H+ (R04543, EC 1.1.1.100). Catalysed by 3-oxoacyl-[acyl-carrier protein] reductase: fabG.
27) (3R)-3-Hydroxypalmitoyl-[acyl-carrier protein] <=> trans-Hexadec-2-enoyl-[acp]. Reaction R04544.
28) trans-Hexadec-2-enoyl-[acp] <=> Hexadecanoyl-[acp]. Hexadecanoyl-[acp] + NAD+ <=> trans-Hexadec-2-enoyl-[acp] + NADH + H+ (R04969, EC 1.3.1.9). Catalysed by enoyl-[acyl-carrier protein] reductase I: PJJ26_07655. Alternatively: Hexadecanoyl-[acp] + NADP+ <=> trans-Hexadec-2-enoyl-[acp] + NADPH + H+ (R04970, EC 1.3.1.10). Catalysed by enoyl-[acyl-carrier protein] reductase I: PJJ26_07655.

Citrate cycle (TCA cycle, Krebs cycle) (module M00009, complete in this genome):
1) Acetyl-CoA + Oxaloacetate <=> Citrate. Citrate + CoA <=> Acetyl-CoA + H2O + Oxaloacetate (R00351, EC 2.3.3.1). Catalysed by citrate synthase: PJJ26_04445.
2) Citrate <=> Isocitrate. Citrate <=> cis-Aconitate + H2O (R01325, EC 4.2.1.3). Catalysed by aconitate hydratase 2 / 2-methylisocitrate dehydratase: PJJ26_06155; aconitate hydratase A / 2-methylisocitrate dehydratase: PJJ26_06160. Then: Isocitrate <=> cis-Aconitate + H2O (R01900, EC 4.2.1.3). Catalysed by aconitate hydratase 2 / 2-methylisocitrate dehydratase: PJJ26_06155; aconitate hydratase A / 2-methylisocitrate dehydratase: PJJ26_06160. Alternatively: Citrate <=> Isocitrate (R01324, EC 4.2.1.3). Catalysed by aconitate hydratase 2 / 2-methylisocitrate dehydratase: PJJ26_06155; aconitate hydratase A / 2-methylisocitrate dehydratase: PJJ26_06160.
3) Isocitrate <=> 2-Oxoglutarate. Isocitrate + NADP+ <=> Oxalosuccinate + NADPH + H+ (R01899, EC 1.1.1.42). Catalysed by isocitrate dehydrogenase: PJJ26_04795. Then: Oxalosuccinate <=> 2-Oxoglutarate + CO2 (R00268, EC 1.1.1.42). Catalysed by isocitrate dehydrogenase: PJJ26_04795. Alternatively: Isocitrate + NADP+ <=> 2-Oxoglutarate + CO2 + NADPH + H+ (R00267, EC 1.1.1.42). Catalysed by isocitrate dehydrogenase: PJJ26_04795.
4) 2-Oxoglutarate + Enzyme N6-(lipoyl)lysine => [Dihydrolipoyllysine-residue succinyltransferase] S-succinyldihydrolipoyllysine. 2-Oxoglutarate + Thiamin diphosphate <=> 3-Carboxy-1-hydroxypropyl-ThPP + CO2 (R00621, EC 1.2.4.2). Catalysed by 2-oxoglutarate dehydrogenase E1 component: PJJ26_01935. Then: 3-Carboxy-1-hydroxypropyl-ThPP + Enzyme N6-(lipoyl)lysine <=> [Dihydrolipoyllysine-residue succinyltransferase] S-succinyldihydrolipoyllysine + Thiamin diphosphate (R03316, EC 1.2.4.2). Catalysed by 2-oxoglutarate dehydrogenase E1 component: PJJ26_01935. Alternatively: 2-Oxoglutarate + Enzyme N6-(lipoyl)lysine <=> [Dihydrolipoyllysine-residue succinyltransferase] S-succinyldihydrolipoyllysine + CO2 (R01700, EC 1.2.4.2). Catalysed by 2-oxoglutarate dehydrogenase E1 component: PJJ26_01935.
5) [Dihydrolipoyllysine-residue succinyltransferase] S-succinyldihydrolipoyllysine => Succinyl-CoA + Enzyme N6-(dihydrolipoyl)lysine. Succinyl-CoA + Enzyme N6-(dihydrolipoyl)lysine <=> CoA + [Dihydrolipoyllysine-residue succinyltransferase] S-succinyldihydrolipoyllysine (R02570, EC 2.3.1.61). Catalysed by 2-oxoglutarate dehydrogenase E2 component (dihydrolipoamide succinyltransferase): odhB (PJJ26_01940), PJJ26_04900.
6) Enzyme N6-(dihydrolipoyl)lysine <=> Enzyme N6-(lipoyl)lysine. Enzyme N6-(dihydrolipoyl)lysine + NAD+ <=> Enzyme N6-(lipoyl)lysine + NADH + H+ (R07618, EC 1.8.1.4). Catalysed by dihydrolipoyl dehydrogenase: lpdA (PJJ26_08665), lpdA (PJJ26_10955).
7) Succinyl-CoA <=> Succinate. ATP + Succinate + CoA <=> ADP + Orthophosphate + Succinyl-CoA (R00405, EC 6.2.1.5). Catalysed by succinyl-CoA synthetase alpha subunit: sucD (PJJ26_05360); succinyl-CoA synthetase beta subunit: sucC (PJJ26_03775).
8) Succinate <=> Fumarate. Quinone + Succinate <=> Hydroquinone + Fumarate (R02164, EC 1.3.5.1). Catalysed by succinate dehydrogenase flavoprotein subunit: PJJ26_13285; succinate dehydrogenase iron-sulfur subunit: PJJ26_13280; succinate dehydrogenase cytochrome b subunit: PJJ26_13290.
9) Fumarate <=> (S)-Malate. (S)-Malate <=> Fumarate + H2O (R01082, EC 4.2.1.2). Catalysed by fumarate hydratase, class II: fumC (PJJ26_04960).
10) (S)-Malate <=> Oxaloacetate. (S)-Malate + NAD+ <=> Oxaloacetate + NADH + H+ (R00342, EC 1.1.1.37). Catalysed by malate dehydrogenase: mdh (PJJ26_10525).

Heme biosynthesis, plants and bacteria, glutamate => heme (module M00121, complete in this genome):
1) L-Glutamate <=> L-Glutamyl-tRNA(Glu). tRNA(Glu) + L-Glutamate + ATP <=> L-Glutamyl-tRNA(Glu) + Diphosphate + AMP (R05578, EC 6.1.1.17). Catalysed by glutamyl-tRNA synthetase: gltX (PJJ26_00740).
2) L-Glutamyl-tRNA(Glu) <=> (S)-4-Amino-5-oxopentanoate. L-Glutamyl-tRNA(Glu) + NADPH + H+ <=> (S)-4-Amino-5-oxopentanoate + tRNA(Glu) + NADP+ (R04109, EC 1.2.1.70). Catalysed by glutamyl-tRNA reductase: hemA (PJJ26_04860).
3) (S)-4-Amino-5-oxopentanoate <=> 5-Aminolevulinate. 5-Aminolevulinate <=> (S)-4-Amino-5-oxopentanoate (R02272, EC 5.4.3.8). Catalysed by glutamate-1-semialdehyde 2,1-aminomutase: hemL (PJJ26_04875).
4) 5-Aminolevulinate <=> Porphobilinogen. 2 5-Aminolevulinate <=> Porphobilinogen + 2 H2O (R00036, EC 4.2.1.24). Catalysed by porphobilinogen synthase: hemB (PJJ26_04870).
5) Porphobilinogen <=> Hydroxymethylbilane. 4 Porphobilinogen + H2O <=> Hydroxymethylbilane + 4 Ammonia (R00084, EC 2.5.1.61). Catalysed by hydroxymethylbilane synthase: hemC (PJJ26_04865).
6) Hydroxymethylbilane <=> Uroporphyrinogen III. Hydroxymethylbilane <=> Uroporphyrinogen III + H2O (R03165, EC 4.2.1.75). Catalysed by uroporphyrinogen-III synthase: PJJ26_01530.
7) Uroporphyrinogen III <=> Coproporphyrinogen III. Uroporphyrinogen III <=> Coproporphyrinogen III + 4 CO2 (R03197, EC 4.1.1.37). Catalysed by uroporphyrinogen decarboxylase: hemE (PJJ26_04880).
8) Coproporphyrinogen III <=> Protoporphyrinogen IX. Coproporphyrinogen III + Oxygen <=> Protoporphyrinogen IX + 2 CO2 + 2 H2O (R03220, EC 1.3.3.3). Catalysed by coproporphyrinogen III oxidase: hemF (PJJ26_04895). Alternatively: Coproporphyrinogen III + 2 S-Adenosyl-L-methionine <=> Protoporphyrinogen IX + 2 CO2 + 2 L-Methionine + 2 5'-Deoxyadenosine (R06895, EC 1.3.98.3). Catalysed by oxygen-independent coproporphyrinogen III oxidase: hemN (PJJ26_10000).
9) Protoporphyrinogen IX <=> Protoporphyrin. Protoporphyrinogen IX + 3 Acceptor <=> Protoporphyrin + 3 Reduced acceptor (R12605, EC 1.3.99.-). Catalysed by protoporphyrinogen IX oxidase: PJJ26_04835.
10) Protoporphyrin <=> Heme. Protoporphyrin + Fe2+ <=> Heme + 2 H+ (R00310, EC 4.98.1.1). Catalysed by protoporphyrin/coproporphyrin ferrochelatase: hemH (PJJ26_04845).

Cobalamin biosynthesis, cobyrinate a,c-diamide => cobalamin (module M00122, complete in this genome):
1) Cob(II)yrinate a,c diamide <=> Adenosyl cobyrinate a,c diamide. 2 ATP + 2 Cob(II)yrinate a,c diamide + [Reduced NADPH---hemoprotein reductase] <=> 2 Triphosphate + 2 Adenosyl cobyrinate a,c diamide + [Oxidized NADPH---hemoprotein reductase] (R12184, EC 2.5.1.17). Catalysed by cob(I)alamin adenosyltransferase: PJJ26_05380, PJJ26_08525.
2) Adenosyl cobyrinate a,c diamide <=> Adenosyl cobyrinate hexaamide. Adenosyl cobyrinate a,c diamide + 4 L-Glutamine + 4 ATP + 4 H2O <=> Adenosyl cobyrinate hexaamide + 4 L-Glutamate + 4 Orthophosphate + 4 ADP (R05225, EC 6.3.5.10). Catalysed by adenosylcobyric acid synthase: PJJ26_05475.
3) Adenosyl cobyrinate hexaamide <=> Adenosyl cobinamide. ATP + Adenosyl cobyrinate hexaamide + (R)-1-Aminopropan-2-ol <=> ADP + Orthophosphate + Adenosyl cobinamide (R07302, EC 6.3.1.10). Catalysed by adenosylcobinamide-phosphate synthase: cbiB (PJJ26_05465).
4) Adenosyl cobinamide <=> Adenosyl cobinamide phosphate. Adenosyl cobinamide + ATP <=> Adenosyl cobinamide phosphate + ADP (R05221, EC 2.7.1.156). Catalysed by adenosylcobinamide kinase / adenosylcobinamide-phosphate guanylyltransferase: PJJ26_05110. Alternatively: Adenosyl cobinamide + GTP <=> Adenosyl cobinamide phosphate + GDP (R06558, EC 2.7.1.156). Catalysed by adenosylcobinamide kinase / adenosylcobinamide-phosphate guanylyltransferase: PJJ26_05110.
* Alternative to steps 3-4: Adenosyl cobyrinate hexaamide <=> Adenosyl cobinamide phosphate. Adenosyl cobyrinate hexaamide + D-1-Aminopropan-2-ol O-phosphate + ATP <=> Adenosyl cobinamide phosphate + ADP + Orthophosphate (R06529, EC 6.3.1.10). Catalysed by adenosylcobinamide-phosphate synthase: cbiB.
5) Adenosyl cobinamide phosphate <=> Adenosine-GDP-cobinamide. Adenosyl cobinamide phosphate + GTP <=> Adenosine-GDP-cobinamide + Diphosphate (R05222, EC 2.7.7.62). Catalysed by adenosylcobinamide kinase / adenosylcobinamide-phosphate guanylyltransferase: PJJ26_05110.
6) New starting compound: Dimethylbenzimidazole <=> N1-(5-Phospho-alpha-D-ribosyl)-5,6-dimethylbenzimidazole. Nicotinate D-ribonucleotide + Dimethylbenzimidazole <=> Nicotinate + N1-(5-Phospho-alpha-D-ribosyl)-5,6-dimethylbenzimidazole + H+ (R04148, EC 2.4.2.21). Catalysed by nicotinate-nucleotide--dimethylbenzimidazole phosphoribosyltransferase: cobT (PJJ26_05105).
7) N1-(5-Phospho-alpha-D-ribosyl)-5,6-dimethylbenzimidazole <=> alpha-Ribazole. N1-(5-Phospho-alpha-D-ribosyl)-5,6-dimethylbenzimidazole + H2O <=> alpha-Ribazole + Orthophosphate (R04594, EC 3.1.3.73). Catalysed by alpha-ribazole phosphatase: cobC (PJJ26_05095).
8) Adenosine-GDP-cobinamide + alpha-Ribazole <=> Cobamide coenzyme. Cobamide coenzyme + GMP <=> Adenosine-GDP-cobinamide + alpha-Ribazole (R05223, EC 2.7.8.26). Catalysed by adenosylcobinamide-GDP ribazoletransferase: PJJ26_05100.

Valine/isoleucine biosynthesis, pyruvate => valine / 2-oxobutanoate => isoleucine (module M00019, complete in this genome):
1) Pyruvate <=> (S)-2-Acetolactate. (S)-2-Acetolactate + CO2 <=> 2 Pyruvate (R00226, EC 2.2.1.6). Catalysed by acetolactate synthase I/II/III large subunit: ilvB (PJJ26_05810); acetolactate synthase I/III small subunit: ilvN (PJJ26_05815).
2) (S)-2-Acetolactate <=> 3-Hydroxy-3-methyl-2-oxobutanoic acid (R05071, EC 1.1.1.86). Catalysed by ketol-acid reductoisomerase: ilvC (PJJ26_05820).
3) 3-Hydroxy-3-methyl-2-oxobutanoic acid => (R)-2,3-Dihydroxy-3-methylbutanoate. (R)-2,3-Dihydroxy-3-methylbutanoate + NADP+ <=> 3-Hydroxy-3-methyl-2-oxobutanoic acid + NADPH + H+ (R04440, EC 1.1.1.86). Catalysed by ketol-acid reductoisomerase: ilvC.
* Alternative to steps 2-3: (S)-2-Acetolactate => (R)-2,3-Dihydroxy-3-methylbutanoate. (R)-2,3-Dihydroxy-3-methylbutanoate + NADP+ <=> (S)-2-Acetolactate + NADPH + H+ (R04439, EC 1.1.1.86). Catalysed by ketol-acid reductoisomerase: ilvC.
4) (R)-2,3-Dihydroxy-3-methylbutanoate <=> 3-Methyl-2-oxobutanoic acid. (R)-2,3-Dihydroxy-3-methylbutanoate <=> 3-Methyl-2-oxobutanoic acid + H2O (R04441, EC 4.2.1.9). Catalysed by dihydroxy-acid dehydratase: ilvD (PJJ26_05805).
5) 3-Methyl-2-oxobutanoic acid <=> L-Valine. Reaction R01214.
6) New starting compound: 2-Oxobutanoate <=> (S)-2-Aceto-2-hydroxybutanoate. Pyruvate + 2-Oxobutanoate <=> (S)-2-Aceto-2-hydroxybutanoate + CO2 (R08648, EC 2.2.1.6). Catalysed by acetolactate synthase I/II/III large subunit: ilvB; acetolactate synthase I/III small subunit: ilvN.
7) (S)-2-Aceto-2-hydroxybutanoate <=> (R)-3-Hydroxy-3-methyl-2-oxopentanoate (R05069, EC 1.1.1.86). Catalysed by ketol-acid reductoisomerase: ilvC.
8) (R)-3-Hydroxy-3-methyl-2-oxopentanoate => (R)-2,3-Dihydroxy-3-methylpentanoate. (R)-2,3-Dihydroxy-3-methylpentanoate + NADP+ <=> (R)-3-Hydroxy-3-methyl-2-oxopentanoate + NADPH + H+ (R05068, EC 1.1.1.86). Catalysed by ketol-acid reductoisomerase: ilvC.
9) (R)-2,3-Dihydroxy-3-methylpentanoate <=> (S)-3-Methyl-2-oxopentanoic acid. (R)-2,3-Dihydroxy-3-methylpentanoate <=> (S)-3-Methyl-2-oxopentanoic acid + H2O (R05070, EC 4.2.1.9). Catalysed by dihydroxy-acid dehydratase: ilvD.
10) (S)-3-Methyl-2-oxopentanoic acid <=> L-Isoleucine. Reaction R02199.

De novo purine biosynthesis, PRPP + glutamine => IMP (module M00048, complete in this genome):
1) 5-Phospho-alpha-D-ribose 1-diphosphate + L-Glutamine <=> 5-Phosphoribosylamine. 5-Phosphoribosylamine + Diphosphate + L-Glutamate <=> L-Glutamine + 5-Phospho-alpha-D-ribose 1-diphosphate + H2O (R01072, EC 2.4.2.14). Catalysed by amidophosphoribosyltransferase: PJJ26_12765.
2) 5-Phosphoribosylamine <=> 5'-Phosphoribosylglycinamide. ATP + 5-Phosphoribosylamine + Glycine <=> ADP + Orthophosphate + 5'-Phosphoribosylglycinamide (R04144, EC 6.3.4.13). Catalysed by phosphoribosylamine---glycine ligase: purD (PJJ26_01180).
3) 5'-Phosphoribosylglycinamide <=> 5'-Phosphoribosyl-N-formylglycinamide. Reaction R04325 or R06974.
4) 5'-Phosphoribosyl-N-formylglycinamide <=> 2-(Formamido)-N1-(5'-phosphoribosyl)acetamidine. ATP + 5'-Phosphoribosyl-N-formylglycinamide + L-Glutamine + H2O <=> ADP + Orthophosphate + 2-(Formamido)-N1-(5'-phosphoribosyl)acetamidine + L-Glutamate (R04463, EC 6.3.5.3). Catalysed by phosphoribosylformylglycinamidine synthase: purL (PJJ26_06175).
5) 2-(Formamido)-N1-(5'-phosphoribosyl)acetamidine <=> Aminoimidazole ribotide. ATP + 2-(Formamido)-N1-(5'-phosphoribosyl)acetamidine <=> ADP + Orthophosphate + Aminoimidazole ribotide (R04208, EC 6.3.3.1). Catalysed by phosphoribosylformylglycinamidine cyclo-ligase: PJJ26_10300.
6) Aminoimidazole ribotide <=> 5-Carboxyamino-1-(5-phospho-D-ribosyl)imidazole. Reaction R07404.
7) 5-Carboxyamino-1-(5-phospho-D-ribosyl)imidazole <=> 1-(5-Phospho-D-ribosyl)-5-amino-4-imidazolecarboxylate (R07405, EC 5.4.99.18). Catalysed by 5-(carboxyamino)imidazole ribonucleotide mutase: purE (PJJ26_10900).
8) 1-(5-Phospho-D-ribosyl)-5-amino-4-imidazolecarboxylate <=> 1-(5'-Phosphoribosyl)-5-amino-4-(N-succinocarboxamide)-imidazole. Reaction R04591.
9) 1-(5'-Phosphoribosyl)-5-amino-4-(N-succinocarboxamide)-imidazole <=> 1-(5'-Phosphoribosyl)-5-amino-4-imidazolecarboxamide. 1-(5'-Phosphoribosyl)-5-amino-4-(N-succinocarboxamide)-imidazole <=> Fumarate + 1-(5'-Phosphoribosyl)-5-amino-4-imidazolecarboxamide (R04559, EC 4.3.2.2). Catalysed by adenylosuccinate lyase: purB (PJJ26_06610).
10) 1-(5'-Phosphoribosyl)-5-amino-4-imidazolecarboxamide <=> 1-(5'-Phosphoribosyl)-5-formamido-4-imidazolecarboxamide. 10-Formyltetrahydrofolate + 1-(5'-Phosphoribosyl)-5-amino-4-imidazolecarboxamide <=> Tetrahydrofolate + 1-(5'-Phosphoribosyl)-5-formamido-4-imidazolecarboxamide (R04560, EC 2.1.2.3). Catalysed by phosphoribosylaminoimidazolecarboxamide formyltransferase / IMP cyclohydrolase: purH (PJJ26_11550).
11) 1-(5'-Phosphoribosyl)-5-formamido-4-imidazolecarboxamide <=> IMP. IMP + H2O <=> 1-(5'-Phosphoribosyl)-5-formamido-4-imidazolecarboxamide (R01127, EC 3.5.4.10). Catalysed by phosphoribosylaminoimidazolecarboxamide formyltransferase / IMP cyclohydrolase: purH.

Tryptophan biosynthesis, chorismate => tryptophan (module M00023, complete in this genome):
1) Chorismate <=> Anthranilate. Chorismate + Ammonia <=> Anthranilate + Pyruvate + H2O (R00985, EC 4.1.3.27). Catalysed by anthranilate synthase component I: PJJ26_10500; anthranilate synthase component II: PJJ26_10495. Alternatively: Chorismate + L-Glutamine <=> Anthranilate + Pyruvate + L-Glutamate (R00986, EC 4.1.3.27). Catalysed by anthranilate synthase component I: PJJ26_10500; anthranilate synthase component II: PJJ26_10495.
2) Anthranilate <=> N-(5-Phospho-D-ribosyl)anthranilate. N-(5-Phospho-D-ribosyl)anthranilate + Diphosphate <=> Anthranilate + 5-Phospho-alpha-D-ribose 1-diphosphate (R01073, EC 2.4.2.18). Catalysed by anthranilate phosphoribosyltransferase: trpD (PJJ26_10490).
3) N-(5-Phospho-D-ribosyl)anthranilate <=> 1-(2-Carboxyphenylamino)-1-deoxy-D-ribulose 5-phosphate (R03509, EC 5.3.1.24). Catalysed by phosphoribosylanthranilate isomerase: PJJ26_10480.
4) 1-(2-Carboxyphenylamino)-1-deoxy-D-ribulose 5-phosphate <=> Indoleglycerol phosphate. 1-(2-Carboxyphenylamino)-1-deoxy-D-ribulose 5-phosphate <=> Indoleglycerol phosphate + CO2 + H2O (R03508, EC 4.1.1.48). Catalysed by indole-3-glycerol phosphate synthase: trpC (PJJ26_10485).
5) Indoleglycerol phosphate <=> L-Tryptophan. L-Serine + Indoleglycerol phosphate <=> L-Tryptophan + D-Glyceraldehyde 3-phosphate + H2O (R02722, EC 4.2.1.20). Catalysed by tryptophan synthase alpha chain: trpA (PJJ26_10470); tryptophan synthase beta chain: trpB (PJJ26_10475).

Gluconeogenesis, oxaloacetate => fructose-6P (module M00003, complete in this genome):
1) Oxaloacetate <=> Phosphoenolpyruvate. ATP + Oxaloacetate <=> ADP + Phosphoenolpyruvate + CO2 (R00341, EC 4.1.1.49). Catalysed by phosphoenolpyruvate carboxykinase (ATP): pckA (PJJ26_11205).
2) Phosphoenolpyruvate <=> 2-Phospho-D-glycerate. 2-Phospho-D-glycerate <=> Phosphoenolpyruvate + H2O (R00658, EC 4.2.1.11). Catalysed by enolase 1/2/3: eno (PJJ26_04440).
3) 2-Phospho-D-glycerate <=> 3-Phospho-D-glycerate (R01518, EC 5.4.2.12). Catalysed by 2,3-bisphosphoglycerate-independent phosphoglycerate mutase: gpmI (PJJ26_02355).
4) 3-Phospho-D-glycerate <=> 3-Phospho-D-glyceroyl phosphate. Reaction R01512.
5) 3-Phospho-D-glyceroyl phosphate <=> D-Glyceraldehyde 3-phosphate. Reaction R01061 or R01063.
6) D-Glyceraldehyde 3-phosphate <=> Glycerone phosphate (R01015, EC 5.3.1.1). Catalysed by triosephosphate isomerase (TIM): tpiA (PJJ26_10360).
7) Glycerone phosphate + D-Glyceraldehyde 3-phosphate <=> D-Fructose 1,6-bisphosphate. D-Fructose 1,6-bisphosphate <=> Glycerone phosphate + D-Glyceraldehyde 3-phosphate (R01068, EC 4.1.2.13). Catalysed by fructose-bisphosphate aldolase, class II: fbaA (PJJ26_02790).
8) D-Fructose 1,6-bisphosphate <=> D-Fructose 6-phosphate. D-Fructose 1,6-bisphosphate + H2O <=> D-Fructose 6-phosphate + Orthophosphate (R00762, EC 3.1.3.11). Catalysed by fructose-1,6-bisphosphatase I: fbp (PJJ26_12530).

Threonine biosynthesis, aspartate => homoserine => threonine (module M00018, complete in this genome):
1) L-Aspartate <=> 4-Phospho-L-aspartate. ATP + L-Aspartate <=> ADP + 4-Phospho-L-aspartate (R00480, EC 2.7.2.4). Catalysed by aspartate kinase: PJJ26_12520; bifunctional aspartokinase / homoserine dehydrogenase 1: thrA (PJJ26_05690), thrA (PJJ26_07385).
2) 4-Phospho-L-aspartate <=> L-Aspartate 4-semialdehyde. L-Aspartate 4-semialdehyde + Orthophosphate + NADP+ <=> 4-Phospho-L-aspartate + NADPH + H+ (R02291, EC 1.2.1.11). Catalysed by aspartate-semialdehyde dehydrogenase: PJJ26_00975.
3) L-Aspartate 4-semialdehyde <=> L-Homoserine. L-Homoserine + NAD+ <=> L-Aspartate 4-semialdehyde + NADH + H+ (R01773, EC 1.1.1.3). Catalysed by bifunctional aspartokinase / homoserine dehydrogenase 1: thrA. Alternatively: L-Homoserine + NADP+ <=> L-Aspartate 4-semialdehyde + NADPH + H+ (R01775, EC 1.1.1.3). Catalysed by bifunctional aspartokinase / homoserine dehydrogenase 1: thrA.
4) L-Homoserine <=> O-Phospho-L-homoserine. ATP + L-Homoserine <=> ADP + O-Phospho-L-homoserine (R01771, EC 2.7.1.39). Catalysed by homoserine kinase: PJJ26_07390.
5) O-Phospho-L-homoserine <=> L-Threonine. O-Phospho-L-homoserine + H2O <=> L-Threonine + Orthophosphate (R01466, EC 4.2.3.1). Catalysed by threonine synthase: thrC (PJJ26_07395).

Lycopene biosynthesis, geranylgeranyl-PP => lycopene (module M00097, complete in this genome):
1) Geranylgeranyl diphosphate <=> Prephytoene diphosphate. 2 Geranylgeranyl diphosphate <=> Diphosphate + Prephytoene diphosphate (R02065, EC 2.5.1.32). Catalysed by 15-cis-phytoene synthase: PJJ26_02390.
2) Prephytoene diphosphate <=> 15-cis-Phytoene. Prephytoene diphosphate <=> Diphosphate + 15-cis-Phytoene (R04218, EC 2.5.1.32). Catalysed by 15-cis-phytoene synthase: PJJ26_02390.
3) 15-cis-Phytoene <=> 15,9'-dicis-Phytofluene. Reaction R09653.
4) 15,9'-dicis-Phytofluene <=> 9,15,9'-tricis-zeta-Carotene. Reaction R09654.
5) 9,15,9'-tricis-zeta-Carotene <=> 9,9'-dicis-zeta-Carotene. Reaction R09655.
6) 9,9'-dicis-zeta-Carotene <=> 7,9,9'-tricis-Neurosporene. Reaction R09656.
7) 7,9,9'-tricis-Neurosporene <=> 7,9,7',9'-tetracis-Lycopene. Reaction R09658.
8) 7,9,7',9'-tetracis-Lycopene <=> Lycopene. Reaction R07512.
9) From the product of step 2: 15-cis-Phytoene <=> all-trans-Phytofluene. 15-cis-Phytoene + Acceptor <=> all-trans-Phytofluene + Reduced acceptor (R09692, EC 1.3.99.28, 1.3.99.29, 1.3.99.31). Catalysed by phytoene desaturase: crtI (PJJ26_02385).
10) all-trans-Phytofluene <=> all-trans-zeta-Carotene. all-trans-Phytofluene + Acceptor <=> all-trans-zeta-Carotene + Reduced acceptor (R04787, EC 1.3.99.28, 1.3.99.29, 1.3.99.31). Catalysed by phytoene desaturase: crtI.
11) all-trans-zeta-Carotene <=> all-trans-Neurosporene. all-trans-zeta-Carotene + Reduced acceptor + Oxygen <=> all-trans-Neurosporene + 2 H2O + Acceptor (R04798, EC 1.3.99.26, 1.3.99.28, 1.3.99.31). Catalysed by phytoene desaturase: crtI.
12) all-trans-Neurosporene <=> Lycopene. all-trans-Neurosporene + Reduced acceptor + Oxygen <=> Lycopene + Acceptor + 2 H2O (R04800, EC 1.3.99.26, 1.3.99.31). Catalysed by phytoene desaturase: crtI.

UDP-ManNAc3NAcA biosynthesis, UDP-GlcNAc => UDP-ManNAc3NAcA (module M01035, complete in this genome):
1) UDP-N-acetyl-alpha-D-glucosamine <=> UDP-N-acetyl-2-amino-2-deoxy-D-glucuronate. UDP-N-acetyl-alpha-D-glucosamine + 2 NAD+ + H2O <=> UDP-N-acetyl-2-amino-2-deoxy-D-glucuronate + 2 NADH + 2 H+ (R00421, EC 1.1.1.136). Catalysed by UDP-N-acetyl-D-glucosamine/UDP-N-acetyl-D-galactosamine dehydrogenase: PJJ26_03025.
2) UDP-N-acetyl-2-amino-2-deoxy-D-glucuronate <=> UDP-2-acetamido-2-deoxy-alpha-D-ribo-hex-3-uluronate. UDP-N-acetyl-2-amino-2-deoxy-D-glucuronate + NAD+ <=> UDP-2-acetamido-2-deoxy-alpha-D-ribo-hex-3-uluronate + NADH + H+ (R10140, EC 1.1.1.335). Catalysed by UDP-N-acetyl-2-amino-2-deoxyglucuronate dehydrogenase: PJJ26_03005.
3) UDP-2-acetamido-2-deoxy-alpha-D-ribo-hex-3-uluronate <=> UDP-2-acetamido-3-amino-2,3-dideoxy-alpha-D-glucuronate. UDP-2-acetamido-2-deoxy-alpha-D-ribo-hex-3-uluronate + L-Glutamate <=> UDP-2-acetamido-3-amino-2,3-dideoxy-alpha-D-glucuronate + 2-Oxoglutarate (R10141, EC 2.6.1.98). Catalysed by UDP-2-acetamido-2-deoxy-ribo-hexuluronate aminotransferase: PJJ26_11885.
4) UDP-2-acetamido-3-amino-2,3-dideoxy-alpha-D-glucuronate <=> UDP-2,3-diacetamido-2,3-dideoxy-alpha-D-glucuronate. Acetyl-CoA + UDP-2-acetamido-3-amino-2,3-dideoxy-alpha-D-glucuronate <=> CoA + UDP-2,3-diacetamido-2,3-dideoxy-alpha-D-glucuronate (R10100, EC 2.3.1.201). Catalysed by UDP-2-acetamido-3-amino-2,3-dideoxy-glucuronate N-acetyltransferase: PJJ26_03010.
5) UDP-2,3-diacetamido-2,3-dideoxy-alpha-D-glucuronate <=> UDP-2,3-diacetamido-2,3-dideoxy-alpha-D-mannuronate (R09600, EC 5.1.3.23). Catalysed by UDP-GlcNAc3NAcA epimerase: wecB (PJJ26_09410).

Coenzyme A biosynthesis, pantothenate => CoA (module M00120, complete in this genome):
1) Pantothenate <=> D-4'-Phosphopantothenate. Reaction R03018.
2) D-4'-Phosphopantothenate <=> (R)-4'-Phosphopantothenoyl-L-cysteine. CTP + D-4'-Phosphopantothenate + L-Cysteine <=> CMP + Diphosphate + (R)-4'-Phosphopantothenoyl-L-cysteine (R04231, EC 6.3.2.5). Catalysed by phosphopantothenoylcysteine decarboxylase / phosphopantothenate---cysteine ligase: coaBC (PJJ26_07670).
3) (R)-4'-Phosphopantothenoyl-L-cysteine <=> Pantetheine 4'-phosphate. (R)-4'-Phosphopantothenoyl-L-cysteine <=> Pantetheine 4'-phosphate + CO2 (R03269, EC 4.1.1.36). Catalysed by phosphopantothenoylcysteine decarboxylase / phosphopantothenate---cysteine ligase: coaBC.
4) Pantetheine 4'-phosphate <=> Dephospho-CoA. ATP + Pantetheine 4'-phosphate <=> Diphosphate + Dephospho-CoA (R03035, EC 2.7.7.3). Catalysed by pantetheine-phosphate adenylyltransferase: coaD (PJJ26_07240).
5) Dephospho-CoA <=> CoA. ATP + Dephospho-CoA <=> ADP + CoA (R00130, EC 2.7.1.24). Catalysed by dephospho-CoA kinase: coaE (PJJ26_04620).

Glycine cleavage system (module M00621, complete in this genome):
1) Glycine + Lipoylprotein <=> [Protein]-S8-aminomethyldihydrolipoyllysine + CO2 (R03425, EC 1.4.4.2). Catalysed by glycine cleavage system P protein (glycine dehydrogenase): gcvP (PJJ26_09205).
2) [Protein]-S8-aminomethyldihydrolipoyllysine + Tetrahydrofolate <=> Dihydrolipoylprotein + 5,10-Methylenetetrahydrofolate + Ammonia (R04125, EC 2.1.2.10). Catalysed by glycine cleavage system T protein (aminomethyltransferase): gcvT (PJJ26_05150).
3) Dihydrolipoylprotein <=> Lipoylprotein. Dihydrolipoylprotein + NAD+ <=> Lipoylprotein + NADH + H+ (R03815, EC 1.8.1.4). Catalysed by dihydrolipoyl dehydrogenase: lpdA.
